# Metabolic pathways - Xanthomonas dyei (part 6 of 8)
KEGG pathway xdy01100
Organism: Xanthomonas dyei (Prokaryotes > Bacteria > other Gammaproteobacteria > Xanthomonas)
Derived from the reference map by orthology, which does not show that the pathway is active here.

## Further reactions
- 2-Oxoglutaramate <=> 2-Oxoglutarate. 2-Oxoglutaramate + H2O <=> 2-Oxoglutarate + Ammonia (R00269, EC 3.5.1.3). Catalysed by omega-amidase: NYR95_12545.
- 2-Oxoglutarate <=> L-Glutamate. 2 L-Glutamate + NADP+ <=> L-Glutamine + 2-Oxoglutarate + NADPH + H+ (R00114, EC 1.4.1.13). Catalysed by glutamate synthase (NADPH) large chain: gltB; glutamate synthase (NADPH) small chain: NYR95_00170.
- L-Glutamate <=> (S)-1-Pyrroline-5-carboxylate. (S)-1-Pyrroline-5-carboxylate + NAD+ + 2 H2O <=> L-Glutamate + NADH + H+ (R00707, EC 1.2.1.88). Catalysed by RHH-type transcriptional regulator, proline utilization regulon repressor / proline dehydrogenase / delta 1-pyrroline-5-carboxylate dehydrogenase: putA.
- 2-Oxoglutarate <=> L-Glutamate. L-Glutamate + NAD+ + H2O <=> 2-Oxoglutarate + Ammonia + NADH + H+ (R00243, EC 1.4.1.2). Catalysed by glutamate dehydrogenase: NYR95_13675.
- Glyoxylate <=> Glycolate. Glycolate + NADP+ <=> Glyoxylate + NADPH + H+ (R00465, EC 1.1.1.79). Catalysed by glyoxylate/hydroxypyruvate/2-ketogluconate reductase: NYR95_14740.
- L-erythro-4-Hydroxyglutamate <=> L-1-Pyrroline-3-hydroxy-5-carboxylate. L-1-Pyrroline-3-hydroxy-5-carboxylate + NAD+ + 2 H2O <=> L-erythro-4-Hydroxyglutamate + NADH + H+ (R04444, EC 1.2.1.88). Catalysed by RHH-type transcriptional regulator, proline utilization regulon repressor / proline dehydrogenase / delta 1-pyrroline-5-carboxylate dehydrogenase: putA.
- L-erythro-4-Hydroxyglutamate <=> L-1-Pyrroline-3-hydroxy-5-carboxylate. L-1-Pyrroline-3-hydroxy-5-carboxylate + NADP+ + 2 H2O <=> L-erythro-4-Hydroxyglutamate + NADPH + H+ (R04445, EC 1.2.1.88). Catalysed by RHH-type transcriptional regulator, proline utilization regulon repressor / proline dehydrogenase / delta 1-pyrroline-5-carboxylate dehydrogenase: putA.
- L-erythro-4-Hydroxyglutamate <=> L-4-Hydroxyglutamate semialdehyde. L-erythro-4-Hydroxyglutamate + NADH + H+ <=> L-4-Hydroxyglutamate semialdehyde + NAD+ + H2O (R05051, EC 1.2.1.88). Catalysed by RHH-type transcriptional regulator, proline utilization regulon repressor / proline dehydrogenase / delta 1-pyrroline-5-carboxylate dehydrogenase: putA.
- Pyridoxine <=> Pyridoxine phosphate. ATP + Pyridoxine <=> ADP + Pyridoxine phosphate (R01909, EC 2.7.1.35). Catalysed by pyridoxine kinase: pdxY (NYR95_09065).
- Glycine <=> L-2-Amino-3-oxobutanoic acid. Acetyl-CoA + Glycine <=> CoA + L-2-Amino-3-oxobutanoic acid (R00371, EC 2.3.1.29). Catalysed by glycine C-acetyltransferase: kbl (NYR95_05770).
- Glycine <=> L-Threonine. L-Threonine <=> Glycine + Acetaldehyde (R00751, EC 4.1.2.48). Catalysed by threonine aldolase: NYR95_02895.
- L-Threonine <=> L-2-Amino-3-oxobutanoic acid. L-Threonine + NAD+ <=> L-2-Amino-3-oxobutanoic acid + NADH + H+ (R01465, EC 1.1.1.103). Catalysed by threonine 3-dehydrogenase: tdh (NYR95_05800).
- Pyruvate <=> (S)-Lactate. (S)-Lactate + 2 Ferricytochrome c <=> Pyruvate + 2 Ferrocytochrome c + 2 H+ (R00196, EC 1.1.2.3). Catalysed by L-lactate dehydrogenase (cytochrome): lldD (NYR95_00710).
- Acetate <=> Acetyl adenylate. ATP + Acetate <=> Diphosphate + Acetyl adenylate (R00316, EC 6.2.1.1). Catalysed by acetyl-CoA synthetase: acs.
- Acetyl adenylate <=> Acetyl-CoA. Acetyl adenylate + CoA <=> AMP + Acetyl-CoA (R00236, EC 6.2.1.1). Catalysed by acetyl-CoA synthetase: acs.
- Acetaldehyde <=> Acetate. Acetaldehyde + NAD+ + H2O <=> Acetate + NADH + H+ (R00710, EC 1.2.1.3). Catalysed by aldehyde dehydrogenase (NAD+): NYR95_05095.
- Acetaldehyde <=> Acetate. Acetaldehyde + NADP+ + H2O <=> Acetate + NADPH + H+ (R00711, EC 1.2.1.-). Catalysed by aldehyde dehydrogenase: NYR95_00680.
- Phosphonoacetaldehyde <=> Phosphonoacetate. Phosphonoacetaldehyde + NAD+ + H2O <=> Phosphonoacetate + NADH + H+ (R04251, EC 1.2.1.-). Catalysed by phosphonoacetaldehyde dehydrogenase: phnY (NYR95_03895).
- Acetyl phosphate <=> Acetate. Acetyl phosphate + H2O <=> Acetate + Orthophosphate (R00317, EC 3.6.1.7). Catalysed by acylphosphatase: NYR95_05375.
- Pyruvate <=> Acetyl-CoA. Pyruvate + CoA + NAD+ <=> Acetyl-CoA + CO2 + NADH + H+ (R00209, EC 1.2.1.104). Catalysed by pyruvate dehydrogenase E1 component: aceE (NYR95_03410); dihydrolipoyl dehydrogenase: lpdA; pyruvate dehydrogenase E2 component (dihydrolipoyllysine-residue acetyltransferase): NYR95_19180.
- Pyruvate <=> L-Cysteine. L-Cysteine + H2O <=> Hydrogen sulfide + Pyruvate + Ammonia (R00782, EC 4.4.1.1). Catalysed by cystathionine gamma-lyase: NYR95_18890.
- L-Cystine <=> Thiocysteine. L-Cystine + H2O <=> Pyruvate + Ammonia + Thiocysteine (R02408, EC 4.4.1.1). Catalysed by cystathionine gamma-lyase: NYR95_18890.
- D-Alanine <=> D-Alanyl-D-alanine. ATP + 2 D-Alanine <=> ADP + Orthophosphate + D-Alanyl-D-alanine (R01150, EC 6.3.2.4). Catalysed by D-alanine-D-alanine ligase: ddlA (NYR95_01375), NYR95_04680.
- Pyruvate <=> Mercaptopyruvate. Mercaptopyruvate + Thioredoxin <=> Hydrogen sulfide + Pyruvate + Thioredoxin disulfide (R03105, EC 2.8.1.2). Catalysed by thiosulfate/3-mercaptopyruvate sulfurtransferase: NYR95_09395.
- L-Cysteine <=> D-Cysteine (R00903, EC 5.1.1.10). Catalysed by amino-acid racemase: NYR95_10470.
- Pyruvate <=> Acetate. Pyruvate + Ubiquinone + H2O <=> Acetate + Ubiquinol + CO2 (R03145, EC 1.2.5.1). Catalysed by pyruvate dehydrogenase (quinone): poxB (NYR95_01265).
- Phosphoenolpyruvate <=> Pyruvate. Nucleoside triphosphate + Pyruvate <=> NDP + Phosphoenolpyruvate (R02320, EC 2.7.1.40). Catalysed by pyruvate kinase: pyk.
- 2-Oxoglutarate <=> Succinyl-CoA. 2-Oxoglutarate + CoA + NAD+ <=> Succinyl-CoA + CO2 + NADH + H+ (R08549, EC 1.2.1.105). Catalysed by 2-oxoglutarate dehydrogenase E1 component: NYR95_09125; dihydrolipoyl dehydrogenase: lpdA; 2-oxoglutarate dehydrogenase E2 component (dihydrolipoamide succinyltransferase): sucB.
- L-Glutamine <=> D-Glutamine (R00579, EC 5.1.1.10). Catalysed by amino-acid racemase: NYR95_10470.
- 5'-Methylthioadenosine <=> 5'-S-Methyl-5'-thioinosine. 5'-Methylthioadenosine + H2O <=> 5'-S-Methyl-5'-thioinosine + Ammonia (R09660, EC 3.5.4.31). Catalysed by 5-methylthioadenosine/S-adenosylhomocysteine deaminase: NYR95_12865.
- 5'-S-Methyl-5'-thioinosine <=> S-Methyl-5-thio-D-ribose 1-phosphate. 5'-S-Methyl-5'-thioinosine + Orthophosphate <=> Hypoxanthine + S-Methyl-5-thio-D-ribose 1-phosphate (R09668, EC 2.4.2.44). Catalysed by 5'-methylthioinosine phosphorylase: NYR95_08165.
- Succinate semialdehyde <=> 2,4-Dihydroxyhept-2-enedioate. Succinate semialdehyde + Pyruvate <=> 2,4-Dihydroxyhept-2-enedioate (R01647, EC 4.1.2.52). Catalysed by 4-hydroxy-2-oxoheptanedioate aldolase: NYR95_16760.
- 2-Methylprop-2-enoyl-CoA <=> (S)-3-Hydroxyisobutyryl-CoA. 2-Methylprop-2-enoyl-CoA + H2O <=> (S)-3-Hydroxyisobutyryl-CoA (R04224, EC 4.2.1.17). Catalysed by 3-hydroxyacyl-CoA dehydrogenase / enoyl-CoA hydratase / 3-hydroxybutyryl-CoA epimerase: NYR95_08075.
- (S)-3-Hydroxyisobutyrate <=> (S)-Methylmalonate semialdehyde. (S)-3-Hydroxyisobutyrate + NAD+ <=> (S)-Methylmalonate semialdehyde + NADH + H+ (R05066, EC 1.1.1.31). Catalysed by 3-hydroxyisobutyrate dehydrogenase: mmsB (NYR95_07665).
- (S)-Methylmalonate semialdehyde <=> Propanoyl-CoA. (S)-Methylmalonate semialdehyde + CoA + NAD+ <=> Propanoyl-CoA + CO2 + NADH + H+ (R00935, EC 1.2.1.27). Catalysed by malonate-semialdehyde dehydrogenase (acetylating) / methylmalonate-semialdehyde dehydrogenase: NYR95_07645.
- (S)-Methylmalonate semialdehyde <=> Methylmalonate. (S)-Methylmalonate semialdehyde + NAD+ + H2O <=> Methylmalonate + NADH + H+ (R03869, EC 1.2.1.3). Catalysed by aldehyde dehydrogenase (NAD+): NYR95_05095.
- (S)-Methylmalonate semialdehyde <=> L-3-Aminoisobutanoate. L-Alanine + (S)-Methylmalonate semialdehyde <=> Pyruvate + L-3-Aminoisobutanoate (R04187, EC 2.6.1.18). Catalysed by beta-alanine--pyruvate transaminase: NYR95_13615.
- 2-Methylpropanoyl-CoA <=> [Dihydrolipoyllysine-residue (2-methylpropanoyl)transferase] S-(2-methylpropanoyl)dihydrolipoyllysine. 2-Methylpropanoyl-CoA + Enzyme N6-(dihydrolipoyl)lysine <=> CoA + [Dihydrolipoyllysine-residue (2-methylpropanoyl)transferase] S-(2-methylpropanoyl)dihydrolipoyllysine (R02662, EC 2.3.1.168). Catalysed by 2-oxoisovalerate dehydrogenase E2 component (dihydrolipoyl transacylase): NYR95_02675.
- (9Z,12Z,15Z)-Octadecatrienoic acid <=> Phosphatidylcholine. Phosphatidylcholine + H2O <=> 1-Acyl-sn-glycero-3-phosphocholine + (9Z,12Z,15Z)-Octadecatrienoic acid (R07859, EC 3.1.1.4). Catalysed by phospholipase A1/A2: NYR95_08870.
- (9Z,12Z,15Z)-Octadecatrienoic acid <=> Phosphatidylcholine. Phosphatidylcholine + H2O <=> 2-Acyl-sn-glycero-3-phosphocholine + (9Z,12Z,15Z)-Octadecatrienoic acid (R07860, EC 3.1.1.32). Catalysed by phospholipase A1/A2: NYR95_08870.
- D-Phenylalanine <=> Phenylpyruvate. D-Phenylalanine + H2O + Quinone <=> Phenylpyruvate + Ammonia + Hydroquinone (R01374, EC 1.4.5.1). Catalysed by D-amino-acid dehydrogenase: NYR95_19310.
- Phenylpyruvate <=> 2-Hydroxyphenylacetate. Phenylpyruvate + Oxygen <=> 2-Hydroxyphenylacetate + CO2 (R01372, EC 1.13.11.27). Catalysed by 4-hydroxyphenylpyruvate dioxygenase: hppD.
- 2-Phenylacetamide <=> Phenylacetic acid. 2-Phenylacetamide + H2O <=> Phenylacetic acid + Ammonia (R02540, EC 3.5.1.4). Catalysed by amidase: NYR95_05695.
- 3-Fumarylpyruvate <=> Fumarate + Pyruvate. 3-Fumarylpyruvate + H2O <=> Fumarate + Pyruvate (R01085, EC 3.7.1.20). Catalysed by fumarylpyruvate hydrolase: NYR95_17260.
- L-Phenylalanine <=> 2-Phenylacetamide. L-Phenylalanine + Oxygen <=> 2-Phenylacetamide + CO2 (R00698, EC 1.11.1.21). Catalysed by catalase-peroxidase: katG (NYR95_07225).
- L-Phenylalanine <=> L-Tyrosine. Tetrahydrobiopterin + L-Phenylalanine + Oxygen <=> Dihydrobiopterin + L-Tyrosine + H2O (R01795, EC 1.14.16.1). Catalysed by phenylalanine-4-hydroxylase: phhA (NYR95_00995).
- Mandelonitrile <=> Prunasin. Prunasin + H2O <=> Mandelonitrile + D-Glucose (R02558, EC 3.2.1.21). Catalysed by beta-glucosidase: NYR95_03210, NYR95_06585, NYR95_08790, NYR95_10425, NYR95_16140, NYR95_20445, NYR95_22320.
- Prunasin <=> Amygdalin. Prunasin + D-Glucose <=> Amygdalin + H2O (R02985, EC 3.2.1.21). Catalysed by beta-glucosidase: NYR95_03210, NYR95_06585, NYR95_08790, NYR95_10425, NYR95_16140, NYR95_20445, NYR95_22320.
- Quercetin <=> Isoquercitrin. Isoquercitrin + H2O <=> Quercetin + beta-D-Glucose (R13065, EC 3.2.1.21). Catalysed by beta-glucosidase: NYR95_03210, NYR95_06585, NYR95_08790, NYR95_10425, NYR95_16140, NYR95_20445, NYR95_22320.
- Feruloyl-CoA <=> 4-Hydroxy-3-methoxyphenyl-beta-hydroxypropanoyl-CoA. Feruloyl-CoA + H2O <=> 4-Hydroxy-3-methoxyphenyl-beta-hydroxypropanoyl-CoA (R05772, EC 4.1.2.61). Catalysed by feruloyl-CoA hydratase/lyase: NYR95_05100.
- 4-Hydroxy-3-methoxyphenyl-beta-hydroxypropanoyl-CoA <=> 4-Hydroxy-3-methoxy-benzaldehyde. 4-Hydroxy-3-methoxyphenyl-beta-hydroxypropanoyl-CoA <=> 4-Hydroxy-3-methoxy-benzaldehyde + Acetyl-CoA (R05773, EC 4.1.2.61). Catalysed by feruloyl-CoA hydratase/lyase: NYR95_05100.
- 4-Coumaryl alcohol <=> p-Hydroxyphenyl lignin (R04007, EC 1.11.1.21). Catalysed by catalase-peroxidase: katG.
- Coniferyl alcohol <=> Guaiacyl lignin (R02596, EC 1.11.1.21). Catalysed by catalase-peroxidase: katG.
- Sinapyl alcohol <=> Syringyl lignin (R03919, EC 1.11.1.21). Catalysed by catalase-peroxidase: katG.
- Itaconate <=> Itaconyl-CoA. ATP + Itaconate + CoA <=> ADP + Orthophosphate + Itaconyl-CoA (R02404, EC 6.2.1.5). Catalysed by succinyl-CoA synthetase alpha subunit: sucD; succinyl-CoA synthetase beta subunit: sucC.
- D-Fructose 6-phosphate <=> D-Fructose 1,6-bisphosphate. Diphosphate + D-Fructose 6-phosphate <=> Orthophosphate + D-Fructose 1,6-bisphosphate (R00764, EC 2.7.1.90). Catalysed by ATP-dependent phosphofructokinase / diphosphate-dependent phosphofructokinase: NYR95_18085.
- D-Ribulose 5-phosphate <=> D-Ribulose. ATP + D-Ribulose <=> ADP + D-Ribulose 5-phosphate (R01526, EC 2.7.1.47). Catalysed by D-ribulokinase: NYR95_17845.
- GTP <=> GMP. GTP + H2O <=> GMP + Diphosphate (R00426, EC 3.6.1.9). Catalysed by nucleoside triphosphate diphosphatase: mazG.
- GTP <=> Guanosine 3'-diphosphate 5'-triphosphate. ATP + GTP <=> AMP + Guanosine 3'-diphosphate 5'-triphosphate (R00429, EC 2.7.6.5). Catalysed by GTP pyrophosphokinase: NYR95_16410; GTP diphosphokinase / guanosine-3',5'-bis(diphosphate) 3'-diphosphatase: NYR95_17800.
- Guanosine 3'-diphosphate 5'-triphosphate <=> Guanosine 3',5'-bis(diphosphate). Guanosine 3'-diphosphate 5'-triphosphate + H2O <=> Guanosine 3',5'-bis(diphosphate) + Orthophosphate (R03409, EC 3.6.1.11, 3.6.1.40). Catalysed by exopolyphosphatase / guanosine-5'-triphosphate,3'-diphosphate pyrophosphatase: ppx (NYR95_05885).
- Guanosine 3',5'-bis(diphosphate) <=> GDP. Guanosine 3',5'-bis(diphosphate) + H2O <=> GDP + Diphosphate (R00336, EC 3.1.7.2). Catalysed by GTP diphosphokinase / guanosine-3',5'-bis(diphosphate) 3'-diphosphatase: NYR95_17800.
- GDP <=> GTP. GTP + Pyruvate <=> GDP + Phosphoenolpyruvate (R00430, EC 2.7.1.40). Catalysed by pyruvate kinase: pyk.
- GTP <=> 3',5'-Cyclic GMP. GTP <=> 3',5'-Cyclic GMP + Diphosphate (R00434, EC 4.6.1.1). Catalysed by adenylate cyclase: NYR95_08135.
- Guanine <=> GMP. GMP + Diphosphate <=> Guanine + 5-Phospho-alpha-D-ribose 1-diphosphate (R01229, EC 2.4.2.8). Catalysed by hypoxanthine phosphoribosyltransferase: NYR95_08160.
- Xanthine <=> Xanthosine 5'-phosphate. Xanthosine 5'-phosphate + Diphosphate <=> Xanthine + 5-Phospho-alpha-D-ribose 1-diphosphate (R02142, EC 2.4.2.8). Catalysed by hypoxanthine phosphoribosyltransferase: NYR95_08160.
- Xanthosine 5'-phosphate <=> Xanthosine. Xanthosine 5'-phosphate + H2O <=> Xanthosine + Orthophosphate (R02719, EC 3.1.3.5). Catalysed by 5'-nucleotidase: NYR95_09455; 5'/3'-nucleotidase: surE.
- dGTP <=> dGMP. dGTP + H2O <=> dGMP + Diphosphate (R01855, EC 3.6.1.-). Catalysed by XTP/dITP diphosphohydrolase: rdgB (NYR95_17875).
- Deoxyguanosine <=> dGMP. dGMP + H2O <=> Deoxyguanosine + Orthophosphate (R01968, EC 3.1.3.5). Catalysed by 5'-nucleotidase: NYR95_09455; 5'/3'-nucleotidase: surE.
- Dihydrofolate <=> Folate. Dihydrofolate + NAD+ <=> Folate + NADH + H+ (R02235, EC 1.5.1.3). Catalysed by dihydrofolate reductase: NYR95_04995.
- Folate <=> Tetrahydrofolate. Tetrahydrofolate + 2 NAD+ <=> Folate + 2 NADH + 2 H+ (R00937, EC 1.5.1.3). Catalysed by dihydrofolate reductase: NYR95_04995.
- Tetrahydrofolate <=> 10-Formyltetrahydrofolate. 10-Formyltetrahydrofolate + H2O <=> Formate + Tetrahydrofolate (R00944, EC 3.5.1.10). Catalysed by formyltetrahydrofolate deformylase: purU (NYR95_01850).
- Folinic acid <=> 5,10-Methenyltetrahydrofolate. ATP + Folinic acid + H+ <=> ADP + Orthophosphate + 5,10-Methenyltetrahydrofolate (R02301, EC 6.3.3.2). Catalysed by 5-formyltetrahydrofolate cyclo-ligase: NYR95_17935.
- Tetrahydrofolate <=> 10-Formyltetrahydrofolate. L-Methionyl-tRNA + 10-Formyltetrahydrofolate <=> Tetrahydrofolate + N-Formylmethionyl-tRNA (R03940, EC 2.1.2.9). Catalysed by methionyl-tRNA formyltransferase: fmt (NYR95_20135).
- Tetrahydrofolate <=> 5,10-Methenyltetrahydrofolate. 5'-Phosphoribosylglycinamide + 5,10-Methenyltetrahydrofolate + H2O <=> 5'-Phosphoribosyl-N-formylglycinamide + Tetrahydrofolate (R04326, EC 2.1.2.2). Catalysed by phosphoribosylglycinamide formyltransferase 1: purN.
- Folate <=> Tetrahydrofolate. Tetrahydrofolate + 2 NADP+ <=> Folate + 2 NADPH + 2 H+ (R00940, EC 1.5.1.3). Catalysed by dihydrofolate reductase: NYR95_04995.
- Dihydrofolate <=> Folate. Dihydrofolate + NADP+ <=> Folate + NADPH + H+ (R02236, EC 1.5.1.3). Catalysed by dihydrofolate reductase: NYR95_04995.
- L-Methionine <=> Methanethiol. O-Acetyl-L-homoserine + Methanethiol <=> L-Methionine + Acetate (R00651, EC 2.5.1.49). Catalysed by O-acetylhomoserine (thiol)-lyase: NYR95_16865.
- Thiosulfate <=> Sulfite. Thiosulfate + Cyanide ion <=> Sulfite + Thiocyanate (R01931, EC 2.8.1.1). Catalysed by thiosulfate/3-mercaptopyruvate sulfurtransferase: NYR95_09395.
- P1,P4-Bis(5'-adenosyl)tetraphosphate <=> ADP. P1,P4-Bis(5'-adenosyl)tetraphosphate + H2O <=> 2 ADP (R00125, EC 3.6.1.41). Catalysed by bis(5'-nucleosyl)-tetraphosphatase (symmetrical): NYR95_05000.
- AMP <=> Adenine. AMP + H2O <=> Adenine + D-Ribose 5-phosphate (R00182, EC 3.2.2.4). Catalysed by pyrimidine/purine-5'-nucleotide nucleosidase: ppnN (NYR95_14460).
- AMP <=> Adenosine. ATP + Adenosine <=> ADP + AMP (R00185, EC 2.7.1.20). Catalysed by adenosine kinase: NYR95_03930.
- Adenosine <=> Adenine. Adenosine + Orthophosphate <=> Adenine + alpha-D-Ribose 1-phosphate (R01561, EC 2.4.2.1). Catalysed by purine-nucleoside/S-methyl-5'-thioadenosine phosphorylase / adenosine deaminase: pgeF.
- AMP <=> Adenine. AMP + Diphosphate <=> Adenine + 5-Phospho-alpha-D-ribose 1-diphosphate (R00190, EC 2.4.2.7). Catalysed by adenine phosphoribosyltransferase: NYR95_12930.
- ATP <=> AMP. ATP + H2O <=> AMP + Diphosphate (R00087, EC 3.6.1.9). Catalysed by nucleoside triphosphate diphosphatase: mazG.
- ATP <=> 3',5'-Cyclic AMP. ATP <=> 3',5'-Cyclic AMP + Diphosphate (R00089, EC 4.6.1.1). Catalysed by adenylate cyclase: NYR95_08135.
- dATP <=> dADP. dATP + Pyruvate <=> dADP + Phosphoenolpyruvate (R01138, EC 2.7.1.40). Catalysed by pyruvate kinase: pyk.
- dADP <=> dAMP. ATP + dAMP <=> ADP + dADP (R01547, EC 2.7.4.3). Catalysed by adenylate kinase: NYR95_18080.
- dAMP <=> Deoxyadenosine. dAMP + H2O <=> Deoxyadenosine + Orthophosphate (R02088, EC 3.1.3.5). Catalysed by 5'-nucleotidase: NYR95_09455; 5'/3'-nucleotidase: surE.
- Deoxyadenosine <=> Deoxyinosine. Deoxyadenosine + H2O <=> Deoxyinosine + Ammonia (R02556, EC 3.5.4.4). Catalysed by adenosine deaminase: NYR95_01775.
- L-Methionine <=> L-Methionine S-oxide. L-Methionine + Thioredoxin disulfide + H2O <=> L-Methionine S-oxide + Thioredoxin (R02025, EC 1.8.4.14). Catalysed by L-methionine (R)-S-oxide reductase: NYR95_18950.
- Cob(I)yrinate a,c diamide <=> Adenosyl cobyrinate a,c diamide. Cob(I)yrinate a,c diamide + ATP <=> Adenosyl cobyrinate a,c diamide + Triphosphate (R05220, EC 2.5.1.17). Catalysed by cob(I)alamin adenosyltransferase: NYR95_05035; cob(I)alamin adenosyltransferase: cobO.
- 1-(5'-Phosphoribosyl)-5-amino-4-imidazolecarboxamide <=> 5-Amino-4-imidazolecarboxyamide. 1-(5'-Phosphoribosyl)-5-amino-4-imidazolecarboxamide + Diphosphate <=> 5-Amino-4-imidazolecarboxyamide + 5-Phospho-alpha-D-ribose 1-diphosphate (R04378, EC 2.4.2.7). Catalysed by adenine phosphoribosyltransferase: NYR95_12930.
- IMP <=> Hypoxanthine. IMP + Diphosphate <=> Hypoxanthine + 5-Phospho-alpha-D-ribose 1-diphosphate (R01132, EC 2.4.2.8). Catalysed by hypoxanthine phosphoribosyltransferase: NYR95_08160.
- Dimethylallyl diphosphate <=> tRNA containing 6-isopentenyladenosine. Dimethylallyl diphosphate + tRNA adenine <=> Diphosphate + tRNA containing 6-isopentenyladenosine (R01122, EC 2.5.1.75). Catalysed by tRNA dimethylallyltransferase: miaA (NYR95_10130).
- 3-Methyl-2-oxobutanoic acid <=> L-Valine. L-Valine + Pyruvate <=> 3-Methyl-2-oxobutanoic acid + L-Alanine (R01215, EC 2.6.1.66). Catalysed by alanine-synthesizing transaminase: NYR95_18450.
- 3-Methyl-2-oxobutanoic acid <=> L-Valine. L-Valine + H2O + NAD+ <=> 3-Methyl-2-oxobutanoic acid + Ammonia + NADH + H+ (R01434, EC 1.4.1.9). Catalysed by leucine dehydrogenase: NYR95_08250.
- 3-Methyl-2-oxobutanoic acid <=> [Dihydrolipoyllysine-residue (2-methylpropanoyl)transferase] S-(2-methylpropanoyl)dihydrolipoyllysine. 3-Methyl-2-oxobutanoic acid + Enzyme N6-(lipoyl)lysine <=> [Dihydrolipoyllysine-residue (2-methylpropanoyl)transferase] S-(2-methylpropanoyl)dihydrolipoyllysine + CO2 (R01701, EC 1.2.4.4). Catalysed by 2-oxoisovalerate dehydrogenase E1 component subunit alpha: pdhA; 2-oxoisovalerate dehydrogenase E1 component subunit beta: NYR95_02685.
- 2-Oxobutanoate <=> 2-(alpha-Hydroxypropyl)thiamine diphosphate. 2-Oxobutanoate + Thiamin diphosphate <=> 2-(alpha-Hydroxypropyl)thiamine diphosphate + CO2 (R10996, EC 1.2.4.4). Catalysed by 2-oxoisovalerate dehydrogenase E1 component subunit alpha: pdhA; 2-oxoisovalerate dehydrogenase E1 component subunit beta: NYR95_02685.
- 2-(alpha-Hydroxypropyl)thiamine diphosphate <=> Enzyme N6-(S-propyldihydrolipoyl)lysine. 2-(alpha-Hydroxypropyl)thiamine diphosphate + Enzyme N6-(lipoyl)lysine <=> Enzyme N6-(S-propyldihydrolipoyl)lysine + Thiamin diphosphate (R10997, EC 1.2.4.4). Catalysed by 2-oxoisovalerate dehydrogenase E1 component subunit alpha: pdhA; 2-oxoisovalerate dehydrogenase E1 component subunit beta: NYR95_02685.
- (S)-3-Methyl-2-oxopentanoic acid <=> L-Isoleucine. L-Isoleucine + NAD+ + H2O <=> (S)-3-Methyl-2-oxopentanoic acid + Ammonia + NADH + H+ (R02196, EC 1.4.1.9). Catalysed by leucine dehydrogenase: NYR95_08250.
- (S)-3-Methyl-2-oxopentanoic acid <=> [Dihydrolipoyllysine-residue (2-methylpropanoyl)transferase] S-(2-methylbutanoyl)dihydrolipoyllysine. (S)-3-Methyl-2-oxopentanoic acid + Enzyme N6-(lipoyl)lysine <=> [Dihydrolipoyllysine-residue (2-methylpropanoyl)transferase] S-(2-methylbutanoyl)dihydrolipoyllysine + CO2 (R04225, EC 1.2.4.4). Catalysed by 2-oxoisovalerate dehydrogenase E1 component subunit alpha: pdhA; 2-oxoisovalerate dehydrogenase E1 component subunit beta: NYR95_02685.
- (S)-2-Methylbutanoyl-CoA <=> [Dihydrolipoyllysine-residue (2-methylpropanoyl)transferase] S-(2-methylbutanoyl)dihydrolipoyllysine. (S)-2-Methylbutanoyl-CoA + Enzyme N6-(dihydrolipoyl)lysine <=> CoA + [Dihydrolipoyllysine-residue (2-methylpropanoyl)transferase] S-(2-methylbutanoyl)dihydrolipoyllysine (R03174, EC 2.3.1.168). Catalysed by 2-oxoisovalerate dehydrogenase E2 component (dihydrolipoyl transacylase): NYR95_02675.
- alpha-D-Glucose <=> D-Fructose (R00878, EC 5.3.1.5). Catalysed by xylose isomerase: xylA (NYR95_10340), xylA (NYR95_22290).
- D-Fructose <=> D-Fructose 6-phosphate. ATP + D-Fructose <=> ADP + D-Fructose 6-phosphate (R00760, EC 2.7.1.4). Catalysed by fructokinase: NYR95_09235.
- D-Fructose 1-phosphate <=> Glycerone phosphate. D-Fructose 1-phosphate <=> Glycerone phosphate + D-Glyceraldehyde (R02568, EC 4.1.2.13). Catalysed by fructose-bisphosphate aldolase, class I: NYR95_17460.
- D-Fructose 1-phosphate <=> D-Fructose 1,6-bisphosphate. ATP + D-Fructose 1-phosphate <=> ADP + D-Fructose 1,6-bisphosphate (R13203, EC 2.7.1.56). Catalysed by 1-phosphofructokinase: pfkB (NYR95_13710).
- D-Mannose <=> D-Mannose 6-phosphate. Protein N(pi)-phospho-L-histidine + D-Mannose <=> Protein histidine + D-Mannose 6-phosphate (R02630, EC 2.7.1.191). Catalysed by mannose PTS system EIIA component: NYR95_07995.
- D-Fructose <=> D-Fructose 1-phosphate. Protein N(pi)-phospho-L-histidine + D-Fructose <=> Protein histidine + D-Fructose 1-phosphate (R03232, EC 2.7.1.202). Catalysed by fructose PTS system EIIBC or EIIC component: NYR95_13715.
- alpha-D-Glucose <=> beta-D-Glucose (R01602, EC 5.1.3.3). Catalysed by aldose 1-epimerase: NYR95_07165.
- beta-D-Glucose <=> beta-D-Glucose 6-phosphate. ATP + beta-D-Glucose <=> ADP + beta-D-Glucose 6-phosphate (R01600, EC 2.7.1.2). Catalysed by glucokinase: glk, NYR95_16110, NYR95_16455.
- CTP <=> CMP. CTP + H2O <=> CMP + Diphosphate (R00515, EC 3.6.1.9, 3.6.1.-). Catalysed by nucleoside triphosphate diphosphatase: mazG; nucleoside triphosphate pyrophosphatase: NYR95_15020.
- CMP <=> Cytosine. CMP + H2O <=> Cytosine + D-Ribose 5-phosphate (R00510, EC 3.2.2.10). Catalysed by pyrimidine/purine-5'-nucleotide nucleosidase: ppnN.
- CMP <=> Cytidine. CMP + H2O <=> Cytidine + Orthophosphate (R00511, EC 3.1.3.5). Catalysed by 5'-nucleotidase: NYR95_09455; 5'/3'-nucleotidase: surE.
- Uracil <=> Cytosine. Cytosine + H2O <=> Uracil + Ammonia (R00974, EC 3.5.4.1). Catalysed by cytosine/creatinine deaminase: NYR95_03800.
- CDP <=> CMP. ATP + CMP <=> ADP + CDP (R00512, EC 2.7.4.25). Catalysed by CMP/dCMP kinase: cmk (NYR95_12435).
- dCTP <=> dUTP. dCTP + H2O <=> dUTP + Ammonia (R02325, EC 3.5.4.13). Catalysed by dCTP deaminase: dcd (NYR95_14845).
- dUDP <=> dUMP. ATP + dUMP <=> ADP + dUDP (R02098, EC 2.7.4.9). Catalysed by dTMP kinase: tmk.
- L-Serine <=> D-Serine (R00589, EC 5.1.1.10). Catalysed by amino-acid racemase: NYR95_10470.
- L-Serine <=> Dehydroalanine. L-Serine <=> Dehydroalanine + H2O (R00590, EC 4.3.1.17). Catalysed by L-serine dehydratase: NYR95_15935.
- L-Serine <=> L-Cysteine. L-Serine + Hydrogen sulfide <=> L-Cysteine + H2O (R00891, EC 4.2.1.22). Catalysed by cystathionine beta-synthase: NYR95_18895.
- L-Serine <=> 5,10-Methylenetetrahydromethanopterin. L-Serine + 5,6,7,8-Tetrahydromethanopterin <=> 5,10-Methylenetetrahydromethanopterin + Glycine + H2O (R09099, EC 2.1.2.1). Catalysed by glycine hydroxymethyltransferase: NYR95_04485.
- N-Acetyl-D-glucosamine <=> N-Acetyl-alpha-D-glucosamine 1-phosphate. N-Acetyl-D-glucosamine + ATP <=> N-Acetyl-alpha-D-glucosamine 1-phosphate + ADP (R08968, EC 2.7.1.162, 2.7.1.-). Catalysed by N-acetylmuramate 1-kinase: NYR95_15870.
- Chitobiose <=> N-Acetyl-D-glucosamine. Chitobiose + H2O <=> 2 N-Acetyl-D-glucosamine (R00022, EC 3.2.1.52). Catalysed by beta-N-acetylhexosaminidase: nagZ (NYR95_08155); hexosaminidase: NYR95_16130.
- Uroporphyrinogen I <=> Coproporphyrinogen I. Uroporphyrinogen I <=> Coproporphyrinogen I + 4 CO2 (R04972, EC 4.1.1.37). Catalysed by uroporphyrinogen decarboxylase: hemE.
- Heme <=> Heme O. Heme + H2O + trans,trans-Farnesyl diphosphate <=> Heme O + Diphosphate (R07411, EC 2.5.1.141). Catalysed by heme o synthase: cyoE (NYR95_20500).
- Heme O <=> Heme A. Heme O + H2O + 2 Acceptor <=> Heme A + 2 Reduced acceptor (R07412, EC 1.17.99.9). Catalysed by heme a synthase: NYR95_20505.
- Hydroxyproline <=> L-1-Pyrroline-3-hydroxy-5-carboxylate. Hydroxyproline + NAD+ <=> L-1-Pyrroline-3-hydroxy-5-carboxylate + NADH + H+ (R03291, EC 1.5.1.2). Catalysed by pyrroline-5-carboxylate reductase: proC.
- Hydroxyproline <=> L-1-Pyrroline-3-hydroxy-5-carboxylate. Hydroxyproline + NADP+ <=> L-1-Pyrroline-3-hydroxy-5-carboxylate + NADPH + H+ (R03293, EC 1.5.1.2). Catalysed by pyrroline-5-carboxylate reductase: proC.
- alpha-D-Ribose 1-phosphate <=> D-Ribose 5-phosphate (R01057, EC 5.4.2.2). Catalysed by phosphomannomutase / phosphoglucomutase: NYR95_18765, NYR95_20670.
- UMP <=> UTP. UTP + H2O <=> UMP + Diphosphate (R00662, EC 3.6.1.9, 3.6.1.-). Catalysed by nucleoside triphosphate diphosphatase: mazG; nucleoside triphosphate pyrophosphatase: NYR95_15020; UTP pyrophosphatase: NYR95_08260.
- UMP <=> Uridine. UMP + H2O <=> Uridine + Orthophosphate (R00963, EC 3.1.3.5). Catalysed by 5'-nucleotidase: NYR95_09455; 5'/3'-nucleotidase: surE.
- UMP <=> Uracil. UMP + Diphosphate <=> Uracil + 5-Phospho-alpha-D-ribose 1-diphosphate (R00966, EC 2.4.2.9). Catalysed by uracil phosphoribosyltransferase: upp (NYR95_13795).
- UMP <=> Uracil. UMP + H2O <=> Uracil + D-Ribose 5-phosphate (R12955, EC 3.2.2.10). Catalysed by pyrimidine/purine-5'-nucleotide nucleosidase: ppnN.
- Riboflavin <=> FMN. FMN + H2O <=> Riboflavin + Orthophosphate (R00548, EC 3.1.3.102, 3.1.3.2). Catalysed by 4-phytase / acid phosphatase: NYR95_04835, NYR95_06630; acid phosphatase (class A): NYR95_23060; FMN hydrolase / 5-amino-6-(5-phospho-D-ribitylamino)uracil phosphatase: NYR95_20930.
- Thiamin diphosphate <=> Thiamin monophosphate. Thiamin diphosphate + H2O <=> Thiamin monophosphate + Orthophosphate (R00615, EC 3.6.1.-). Catalysed by ribosome biogenesis GTPase / thiamine phosphate phosphatase: rsgA.
- Thiamin diphosphate <=> Thiamin triphosphate. Thiamin diphosphate + ADP <=> Thiamin triphosphate + AMP (R11319, EC 2.7.4.3). Catalysed by adenylate kinase: NYR95_18080.
- 1-Phosphatidyl-D-myo-inositol <=> Inositol 1-phosphate. 1-Phosphatidyl-D-myo-inositol + H2O <=> Inositol 1-phosphate + 1,2-Diacyl-sn-glycerol (R03332, EC 3.1.4.3). Catalysed by phospholipase C: NYR95_05810, NYR95_16680.
- Inositol 1-phosphate <=> myo-Inositol. Inositol 1-phosphate + H2O <=> myo-Inositol + Orthophosphate (R01185, EC 3.1.3.25). Catalysed by myo-inositol-1(or 4)-monophosphatase: NYR95_12900.
- Menaquinone <=> Menaquinol. Menaquinone + H+ + NADH <=> Menaquinol + NAD+ (R02964, EC 1.6.5.2). Catalysed by NAD(P)H dehydrogenase (quinone): wrbA (NYR95_05360), NYR95_19440; NAD(P)H dehydrogenase (quinone): NYR95_01930.
- 4-Hydroxybenzoate <=> 4-Hydroxybenzaldehyde. 4-Hydroxybenzaldehyde + NAD+ + H2O <=> 4-Hydroxybenzoate + NADH + H+ (R01293, EC 1.2.1.28). Catalysed by benzaldehyde dehydrogenase (NAD): NYR95_02040.
- 4-Hydroxybenzoate <=> 3,4-Dihydroxybenzoate. 4-Hydroxybenzoate + Oxygen + NADPH + H+ <=> 3,4-Dihydroxybenzoate + NADP+ + H2O (R01298, EC 1.14.13.2). Catalysed by p-hydroxybenzoate 3-monooxygenase: pobA (NYR95_02050).
- 2-Polyprenyl-6-methoxyphenol <=> 2-Polyprenyl-6-methoxy-1,4-benzoquinone. 2-Polyprenyl-6-methoxyphenol + Oxygen <=> 2-Polyprenyl-6-methoxy-1,4-benzoquinone + H2O (R08773, EC 1.14.13.-). Catalysed by 2-octaprenyl-6-methoxyphenol hydroxylase: ubiH.
- 2-Polyprenyl-6-methoxy-1,4-benzoquinone <=> 2-Polyprenyl-3-methyl-6-methoxy-1,4-benzoquinone. 2-Polyprenyl-6-methoxy-1,4-benzoquinone + S-Adenosyl-L-methionine <=> 2-Polyprenyl-3-methyl-6-methoxy-1,4-benzoquinone + S-Adenosyl-L-homocysteine (R08774). Catalysed by demethylmenaquinone methyltransferase / 2-methoxy-6-polyprenyl-1,4-benzoquinol methylase: ubiE.
- 2-Polyprenyl-3-methyl-6-methoxy-1,4-benzoquinone <=> 2-Polyprenyl-3-methyl-5-hydroxy-6-methoxy-1,4-benzoquinone. 2-Polyprenyl-3-methyl-6-methoxy-1,4-benzoquinone + Reduced acceptor + Oxygen <=> 2-Polyprenyl-3-methyl-5-hydroxy-6-methoxy-1,4-benzoquinone + Acceptor + H2O (R08775, EC 1.14.13.-). Catalysed by 3-demethoxyubiquinol 3-hydroxylase: NYR95_05050; 3-demethoxyubiquinol 3-hydroxylase: coq7.
- Links Ubiquinol and Ubiquinone. 2 Ubiquinol + Oxygen + 4 H+ <=> 2 Ubiquinone + 2 H2O + 4 H+ (R11325, EC 7.1.1.7). Catalysed by cytochrome bd ubiquinol oxidase subunit I: NYR95_07960, NYR95_12665, NYR95_19530; cytochrome bd ubiquinol oxidase subunit II: cydB (NYR95_07965), cydB (NYR95_12670), cydB (NYR95_19535).
